One subsystem of Listeria innocua Clip11262 SEED model (ModelSEED/ProjectNotebooks), a genome-scale metabolic model of Listeria innocua Clip11262: 40 reactions and 13 genes.

- NADP + (R)-3-Hydroxydecanoyl-[acyl-carrier protein] ⇌ NADPH + H+ + 3-oxodecanoyl-acp in the cytosol. (3R)-3-Hydroxydecanoyl-[acyl-carrier-protein]:NADP+ oxidoreductase (EC 1.1.1.100), encoded by peg.1908.
- (R)-3-Hydroxydecanoyl-[acyl-carrier protein] ⇌ H2O + (2E)-Decenoyl-[acp] in the cytosol. (3R)-3-Hydroxybutanoyl-[acyl-carrier-protein] hydro-lyase (EC 2.3.1.85), encoded by peg.2650.
- NADPH + H+ + (2E)-Decenoyl-[acp] → NADP + Decanoyl-ACP in the cytosol. Decanoyl-[acyl-carrier protein]:malonyl-CoA (EC 1.3.1.10), encoded by peg.1785.
- H+ + Decanoyl-ACP + Malonyl-acyl-carrierprotein- → CO2 + 3-oxododecanoyl-acp + ACP in the cytosol. Decanoyl-[acyl-carrier protein]:malonyl-[acyl-carrier-protein] (EC 2.3.1.41), encoded by peg.2289 and peg.2290.
- NADP + D-3-Hydroxydodecanoyl-[acp] ⇌ NADPH + H+ + 3-oxododecanoyl-acp in the cytosol. (3R)-3-Hydroxydodecanoyl-[acyl-carrier-protein]:NADP+ oxidoreductase (EC 1.1.1.100), encoded by peg.1908.
- CoA + apo-ACP ⇌ Adenosine 3-5-bisphosphate + ACP in the cytosol. CoA:apo-[acyl-carrier-protein] pantetheinephosphotransferase (EC 2.7.8.7), encoded by peg.878.
- Acetyl-CoA + ACP ⇌ CoA + Acetyl-ACP in the cytosol. acetyl-CoA:[acyl-carrier-protein] S-acetyltransferase (EC 2.3.1.38), encoded by peg.2289 and peg.2290.
- H+ + Malonyl-acyl-carrierprotein- + Acetyl-ACP → CO2 + Acetoacetyl-ACP + ACP in the cytosol. Acyl-[acyl-carrier-protein]:malonyl-[acyl-carrier-protein] (EC 2.3.1.41), encoded by peg.2289 and peg.2290.
- NADP + (R)-3-Hydroxybutanoyl-[acyl-carrier protein] ⇌ NADPH + H+ + Acetoacetyl-ACP in the cytosol. (3R)-3-Hydroxybutanoyl-[acyl-carrier protein]:NADP+ oxidoreductase (EC 1.1.1.100), encoded by peg.1908.
- Malonyl-CoA + ACP ⇌ CoA + Malonyl-acyl-carrierprotein- in the cytosol. malonyl-ACP:[acyl-carrier-protein] transferase (EC 2.3.1.0), encoded by peg.1909.
- H+ + Butyryl-ACP + Malonyl-acyl-carrierprotein- → CO2 + 3-Oxohexanoyl-[acp] + ACP in the cytosol. butyryl-[acyl-carrier protein]:malonyl-[acyl-carrier-protein] (EC 2.3.1.41), encoded by peg.2289 and peg.2290.
- NADP + D-3-Hydroxyhexanoyl-[acp] ⇌ NADPH + H+ + 3-Oxohexanoyl-[acp] in the cytosol. (3R)-3-Hydroxyhexanoyl-[acyl-carrier-protein]:NADP+ oxidoreductase (EC 1.1.1.100), encoded by peg.1908.
- H+ + Myristoyl-ACP + Malonyl-acyl-carrierprotein- → CO2 + 3-oxohexadecanoyl-acp + ACP in the cytosol. Tetradecanoyl-[acyl-carrier protein]:malonyl-[acyl-carrier-protein] (EC 2.3.1.41), encoded by peg.2289 and peg.2290.
- NADP + R-3-hydroxypalmitoyl-acyl-carrierprotein- ⇌ NADPH + H+ + 3-oxohexadecanoyl-acp in the cytosol. (3R)-3-Hydroxypalmitoyl-[acyl-carrier-protein]:NADP+ oxidoreductase (EC 1.1.1.100), encoded by peg.1908.
- H+ + Hexanoyl-ACP + Malonyl-acyl-carrierprotein- → CO2 + 3-oxooctanoyl-acp + ACP in the cytosol. hexanoyl-[acyl-carrier protein]:malonyl-[acyl-carrier-protein] (EC 2.3.1.41), encoded by peg.2289 and peg.2290.
- NADP + (R)-3-Hydroxyoctanoyl-[acyl-carrier protein] ⇌ NADPH + H+ + 3-oxooctanoyl-acp in the cytosol. (3R)-3-Hydroxyoctanoyl-[acyl-carrier-protein]:NADP+ oxidoreductase (EC 1.1.1.100), encoded by peg.1908.
- H+ + Dodecanoyl-ACP + Malonyl-acyl-carrierprotein- → CO2 + 3-oxotetradecanoyl-acp + ACP in the cytosol. dodecanoyl-[acyl-carrier-protein]:malonyl-[acyl-carrier-protein] (EC 2.3.1.41), encoded by peg.2289 and peg.2290.
- NADP + HMA ⇌ NADPH + H+ + 3-oxotetradecanoyl-acp in the cytosol. (3R)-3-Hydroxytetradecanoyl-[acyl-carrier-protein]:NADP+ (EC 1.1.1.100), encoded by peg.1908.
- H+ + Octanoyl-ACP + Malonyl-acyl-carrierprotein- → CO2 + 3-oxodecanoyl-acp + ACP in the cytosol. Octanoyl-[acyl-carrier protein]:malonyl-[acyl-carrier-protein] (EC 2.3.1.41), encoded by peg.2289 and peg.2290.
- NADH + H+ + (2E)-Decenoyl-[acp] → NAD + Decanoyl-ACP in the cytosol. Decanoyl-[acyl-carrier protein]:malonyl-CoA (EC 1.3.1.9), encoded by peg.959.
- D-3-Hydroxyhexanoyl-[acp] ⇌ H2O + (2E)-Hexenoyl-[acp] in the cytosol. (3R)-3-Hydroxybutanoyl-[acyl-carrier-protein] hydro-lyase (EC 2.3.1.85), encoded by peg.2650.
- NADPH + H+ + (2E)-Hexenoyl-[acp] → NADP + Hexanoyl-ACP in the cytosol. Hexanoyl-[acyl-carrier protein]:oxoacyl- and enoyl-reducing and (EC 1.3.1.10), encoded by peg.1785.
- NADH + H+ + (2E)-Hexenoyl-[acp] → NAD + Hexanoyl-ACP in the cytosol. Hexanoyl-[acyl-carrier protein]:malonyl-CoA (EC 1.3.1.9), encoded by peg.959.
- R-3-hydroxypalmitoyl-acyl-carrierprotein- ⇌ H2O + (2E)-Hexadecenoyl-[acp] in the cytosol. (3R)-3-Hydroxypalmitoyl-[acyl-carrier-protein] hydro-lyase (EC 2.3.1.85), encoded by peg.2650.
- NADH + H+ + (2E)-Hexadecenoyl-[acp] → NAD + hexadecanoyl-acp in the cytosol. Hexadecanoyl-[acyl-carrier protein]:malonyl-CoA (EC 1.3.1.9), encoded by peg.959.
- NADPH + H+ + (2E)-Hexadecenoyl-[acp] → NADP + hexadecanoyl-acp in the cytosol. Hexadecanoyl-[acyl-carrier protein:malonyl-CoA (EC 1.3.1.10), encoded by peg.1785.
- (R)-3-Hydroxybutanoyl-[acyl-carrier protein] ⇌ H2O + But-2-enoyl-[acyl-carrier protein] in the cytosol. (3R)-3-Hydroxybutanoyl-[acyl-carrier-protein] hydro-lyase (EC 4.2.1.58), encoded by peg.2650.
- NADH + H+ + But-2-enoyl-[acyl-carrier protein] → NAD + Butyryl-ACP in the cytosol. Butyryl-[acyl-carrier protein]:malonyl-CoA (EC 1.3.1.9), encoded by peg.959.
- NADPH + H+ + But-2-enoyl-[acyl-carrier protein] → NADP + Butyryl-ACP in the cytosol. Butyryl-[acyl-carrier protein]:malonyl-CoA (EC 1.3.1.10), encoded by peg.1785.
- HMA ⇌ H2O + (2E)-Tetradecenoyl-[acp] in the cytosol. (3R)-3-Hydroxypalmitoyl-[acyl-carrier-protein] hydro-lyase (EC 2.3.1.85), encoded by peg.2650.
- NADH + H+ + (2E)-Tetradecenoyl-[acp] → NAD + Myristoyl-ACP in the cytosol. Tetradecanoyl-[acyl-carrier protein]:malonyl-CoA (EC 1.3.1.9), encoded by peg.959.
- NADPH + H+ + (2E)-Tetradecenoyl-[acp] → NADP + Myristoyl-ACP in the cytosol. Tetradecanoyl-[acyl-carrier protein]:malonyl-CoA (EC 1.3.1.10), encoded by peg.1785.
- (R)-3-Hydroxyoctanoyl-[acyl-carrier protein] ⇌ H2O + (2E)-Octenoyl-[acp] in the cytosol. (3R)-3-Hydroxybutanoyl-[acyl-carrier-protein] hydro-lyase (EC 2.3.1.85), encoded by peg.2650.
- NADPH + H+ + (2E)-Octenoyl-[acp] → NADP + Octanoyl-ACP in the cytosol. Octanoyl-[acyl-carrier protein]:malonyl-CoA (EC 1.3.1.10), encoded by peg.1785.
- NADH + H+ + (2E)-Octenoyl-[acp] → NAD + Octanoyl-ACP in the cytosol. Octanoyl-[acyl-carrier protein]:malonyl-CoA (EC 1.3.1.9), encoded by peg.959.
- D-3-Hydroxydodecanoyl-[acp] ⇌ H2O + (2E)-Dodecenoyl-[acp] in the cytosol. (3R)-3-Hydroxybutanoyl-[acyl-carrier-protein] hydro-lyase (EC 2.3.1.85), encoded by peg.2650.
- NADPH + H+ + (2E)-Dodecenoyl-[acp] → NADP + Dodecanoyl-ACP in the cytosol. Dodecanoyl-[acyl-carrier protein]: malonyl-CoA (EC 1.3.1.10), encoded by peg.1785.
- NADH + H+ + (2E)-Dodecenoyl-[acp] → NAD + Dodecanoyl-ACP in the cytosol. Dodecanoyl-[acyl-carrier protein]:malonyl-CoA (EC 1.3.1.9), encoded by peg.959.
- Acetyl-CoA + Carboxybiotin-carboxyl-carrier protein ⇌ Malonyl-CoA + Holo-[carboxylase] in the cytosol. Acetyl-CoA:carbon-dioxide ligase (ADP-forming) (EC 6.4.1.2), encoded by peg.1596 and peg.1597.
- ATP + H2CO3 + Holo-[carboxylase] ⇌ ADP + Phosphate + H+ + Carboxybiotin-carboxyl-carrier protein in the cytosol. biotin-carboxyl-carrier-protein:carbon-dioxide ligase (ADP-forming) (EC 6.3.4.14), encoded by peg.1382 and peg.1383 and peg.2005.

Subsystem: Fatty Acid Biosynthesis FASII